Lactobacillus plantarum strain TMW 1.708 (Tjmoutinho/Lactobacillus): Riboflavin metabolism
Organism: Lactiplantibacillus plantarum
8 reactions and 6 genes.
The model file names no subsystems; reactions are grouped by the subsystem or pathway that their identifiers have in BiGG, VMH, KEGG or MetaCyc, so a group may be only a fragment of its pathway.

- D-Ribulose5-phosphate => Formate + H+ + 3-4-dihydroxy-2-butanone4-phosphate in the cytosol. D-ribulose 5-phosphate formate-lyase (L-3,4-dihydroxybutan-2-one 4-phosphate-forming) (EC 4.1.99.12), encoded by 1590_._471_._peg_._1201 and 1590_._471_._peg_._1201.
- 4--1-D-Ribitylamino-5-aminouracil + 3-4-dihydroxy-2-butanone4-phosphate <=> 2 H2O + Phosphate + H+ + 6-7-Dimethyl-8--1-D-ribityllumazine in the cytosol. 5-amino-6-(D-ribitylamino)uracil butanedionetransferase (EC 2.5.1.78), encoded by 1590_._471_._peg_._1202.
- H+ + 2 6-7-Dimethyl-8--1-D-ribityllumazine => Riboflavin + 4--1-D-Ribitylamino-5-aminouracil in the cytosol. 6,7-Dimethyl-8-(1-D-ribityl)lumazine:6,7-dimethyl-8-(1-D-ribityl)lumazine 2,3-butanediyltransferase (EC 2.5.1.9), encoded by 1590_._471_._peg_._1200.
- ATP + Riboflavin <=> ADP + FMN + H+ in the cytosol. ATP:riboflavin 5'-phosphotransferase (EC 2.7.1.26), encoded by (1590_._471_._peg_._1680 or 1590_._471_._peg_._733) and (1590_._471_._peg_._1680 or 1590_._471_._peg_._733).
- ATP + FMN => PPi + FAD in the cytosol. ATP:FMN adenylyltransferase (EC 2.7.7.2), encoded by (1590_._471_._peg_._1680 or 1590_._471_._peg_._733) and (1590_._471_._peg_._1680 or 1590_._471_._peg_._733).
- 3 H2O + GTP => PPi + Formate + 3 H+ + 2,5-Diamino-6-(5'-phosphoribosylamino)-4-pyrimidineone in the cytosol. GTP 7,8-8,9-dihydrolase (diphosphate-forming) (EC 3.5.4.25), encoded by 1590_._471_._peg_._1201.
- H2O + H+ + 2,5-Diamino-6-(5'-phosphoribosylamino)-4-pyrimidineone => NH3 + 5-Amino-6--5-phosphoribosylaminouracil in the cytosol. 2,5-Diamino-6-hydroxy-4-(5-phosphoribosylamino)-pyrimidine 2-aminohydrolase (EC 3.5.4.26), encoded by 1590_._471_._peg_._1199 and 1590_._471_._peg_._1199.
- NADP + 5-Amino-6--5-phosphoribitylaminouracil <=> NADPH + H+ + 5-Amino-6--5-phosphoribosylaminouracil in the cytosol. 5-amino-6-(5-phosphoribitylamino)uracil:NADP+ 1'-oxidoreductase (EC 1.1.1.193), encoded by 1590_._471_._peg_._1199 or 1590_._471_._peg_._1199.